Pentose phosphate pathway in an organism or community that the file does not name
Subsystem of SRR9220645.asm1 (Gibbons-Lab/2021_microbiome_course_data), a genome-scale metabolic model of an organism or community that the file does not name. It holds 14 reactions and 18 genes.
The model file names no subsystems; reactions are grouped by the subsystem or pathway that their identifiers have in BiGG, VMH, KEGG or MetaCyc, so a group may be only a fragment of its pathway.

1. 2-dehydro-3-deoxy-phosphogluconate aldolase, EC 4.1.2.14, 4.1.2.55
   2-Dehydro-3-deoxy-D-gluconate 6-phosphate -> Glyceraldehyde 3-phosphate + Pyruvate  (cytosol)
   Genes: k141_32_27 or k141_82_15

2. Transketolase, EC 2.2.1.1
   Alpha-D-Ribose 5-phosphate + D-Xylulose 5-phosphate <-> Glyceraldehyde 3-phosphate + Sedoheptulose 7-phosphate  (cytosol)
   Genes: k141_29_51

3. Transketolase, EC 2.2.1.1
   D-Erythrose 4-phosphate + D-Xylulose 5-phosphate <-> D-Fructose 6-phosphate + Glyceraldehyde 3-phosphate  (cytosol)
   Genes: k141_29_51

4. Phosphofructokinase (s7p), EC 2.7.1.11
   ATP + Sedoheptulose 7-phosphate -> ADP + H+ + Sedoheptulose 1,7-bisphosphate  (cytosol)
   Genes: k141_14_2

5. Sedoheptulose 1,7-bisphosphate D-glyceraldehyde-3-phosphate-lyase, EC 4.1.2.13
   Sedoheptulose 1,7-bisphosphate <-> Dihydroxyacetone phosphate + D-Erythrose 4-phosphate  (cytosol)
   Genes: k141_226_1 or k141_25_6 or k141_81_10

6. Sedoheptulose-bisphosphatase, EC 3.1.3.11, 3.1.3.37
   H2O + Sedoheptulose 1,7-bisphosphate -> Phosphate + Sedoheptulose 7-phosphate  (cytosol)
   Genes: k141_158_15

7. Glucose 6-phosphate dehydrogenase, EC 1.1.1.363, 1.1.1.49
   D-Glucose 6-phosphate + NADP+ <-> 6-phospho-D-glucono-1,5-lactone + H+ + NADPH  (cytosol)
   Genes: k141_188_2

8. 6-phosphogluconolactonase, EC 3.1.1.31
   6-phospho-D-glucono-1,5-lactone + H2O -> 6-Phospho-D-gluconate + H+  (cytosol)
   Genes: k141_188_2 or k141_219_60 or k141_84_21

9. Phosphogluconate dehydrogenase, EC 1.1.1.351, 1.1.1.44
   6-Phospho-D-gluconate + NADP+ -> CO2 + NADPH + D-Ribulose 5-phosphate  (cytosol)
   Genes: k141_80_4

10. Ribulose 5-phosphate 3-epimerase, EC 5.1.3.1
   D-Ribulose 5-phosphate <-> D-Xylulose 5-phosphate  (cytosol)
   Genes: k141_0_35 or k141_0_47 or k141_61_38

11. Ribose-5-phosphate isomerase, EC 5.3.1.6
   Alpha-D-Ribose 5-phosphate <-> D-Ribulose 5-phosphate  (cytosol)
   Genes: k141_226_11

12. Glucose 6 phosphate isomerase, EC 5.1.3.15, 5.3.1.9
   D-Glucose 6-phosphate <-> Beta D glucose 6 phosphate  (cytosol)
   Genes: k141_178_1

13. Beta-D-Glucose-6-phosphate NADP+ 1-oxoreductase, EC 1.1.1.363, 1.1.1.49
   Beta D glucose 6 phosphate + NADP+ -> 6-phospho-D-glucono-1,5-lactone + H+ + NADPH  (cytosol)
   Genes: k141_188_2

14. PPM2_2
   2-deoxy-alpha-D-ribose 1-phosphate -> 2-Deoxy-D-ribose 5-phosphate + 2 H+  (cytosol)
   Genes: k141_226_16

Genes: k141_32_27, k141_82_15, k141_226_1, k141_25_6, k141_81_10, k141_188_2, k141_178_1, k141_80_4, k141_14_2, k141_219_60, k141_84_21, k141_226_16, k141_0_35, k141_0_47, k141_61_38, k141_226_11, k141_158_15, k141_29_51